AGORA2 Blautia nov ERR1204049: Peptide metabolism
Organism: Blautia nov ERR1204049
18 reactions and 2 genes.

- L-alanyl-L-aspartate + Water <=> L-alanine + L-aspartate in the cytosol. Hydrolysis of L-alanyl-L-aspartate (EC 3.4.11.23), encoded by ERR1204049.contigs.RAST.CDS.1617 or ERR1204049.contigs.RAST.CDS.2626.
- L-alanyl-L-glutamine + Water <=> L-alanine + L-glutamine in the cytosol. Hydrolysis of L-alanyl-L-glutamine (EC 3.4.11.23), encoded by ERR1204049.contigs.RAST.CDS.1617 or ERR1204049.contigs.RAST.CDS.2626.
- L-alanyl-L-glutamate + Water <=> L-alanine + L-glutamate in the cytosol. Hydrolysis of L-alanyl-L-glutamate (EC 3.4.11.23), encoded by ERR1204049.contigs.RAST.CDS.1617 or ERR1204049.contigs.RAST.CDS.2626.
- L-alanylglycine + Water <=> L-alanine + Glycine in the cytosol. Hydrolysis of L-alanylglycine (EC 3.4.11.23), encoded by ERR1204049.contigs.RAST.CDS.1617 or ERR1204049.contigs.RAST.CDS.2626.
- L-alanyl-L-histidine + Water <=> L-alanine + L-histidine in the cytosol. Hydrolysis of L-alanyl-L-histidine (EC 3.4.11.23), encoded by ERR1204049.contigs.RAST.CDS.1617 or ERR1204049.contigs.RAST.CDS.2626.
- L-alanyl-L-leucine + Water <=> L-alanine + L-leucine in the cytosol. Hydrolysis of L-alanyl-L-leucine (EC 3.4.11.23), encoded by ERR1204049.contigs.RAST.CDS.1617 or ERR1204049.contigs.RAST.CDS.2626.
- L-alanyl-L-threonine + Water <=> L-alanine + L-threonine in the cytosol. Hydrolysis of L-alanyl-L-threonine (EC 3.4.11.23), encoded by ERR1204049.contigs.RAST.CDS.1617 or ERR1204049.contigs.RAST.CDS.2626.
- Water + L-methionyl-L-alanine <=> L-alanine + L-methionine in the cytosol. Hydrolysis of L-methionyl-L-alanine (EC 3.4.11.23), encoded by ERR1204049.contigs.RAST.CDS.1617 or ERR1204049.contigs.RAST.CDS.2626.
- Glycyl-L-methionine + Water <=> Glycine + L-methionine in the cytosol. Hydrolysis of Glycyl-L-methionine (EC 3.4.11.23), encoded by ERR1204049.contigs.RAST.CDS.1617 or ERR1204049.contigs.RAST.CDS.2626.
- Glycyl-L-asparagine + Water <=> L-asparagine + Glycine in the cytosol. Hydrolysis of Glycyl-L-asparagine (EC 3.4.11.23), encoded by ERR1204049.contigs.RAST.CDS.1617 or ERR1204049.contigs.RAST.CDS.2626.
- Glycyl-L-aspartate + Water <=> L-aspartate + Glycine in the cytosol. Hydrolysis of Glycyl-L-aspartate (EC 3.4.11.23), encoded by ERR1204049.contigs.RAST.CDS.1617 or ERR1204049.contigs.RAST.CDS.2626.
- Glycyl-L-glutamine + Water <=> L-glutamine + Glycine in the cytosol. Hydrolysis of Glycyl-L-glutamine (EC 3.4.11.23), encoded by ERR1204049.contigs.RAST.CDS.1617 or ERR1204049.contigs.RAST.CDS.2626.
- Glycyl-L-glutamate + Water <=> L-glutamate + Glycine in the cytosol. Hydrolysis of Glycyl-L-glutamate (EC 3.4.11.23), encoded by ERR1204049.contigs.RAST.CDS.1617 or ERR1204049.contigs.RAST.CDS.2626.
- Glycylleucine + Water <=> Glycine + L-leucine in the cytosol. Hydrolysis of Glycylleucine (EC 3.4.11.2), encoded by ERR1204049.contigs.RAST.CDS.1617 or ERR1204049.contigs.RAST.CDS.2626.
- Glycylphenylalanine + Water <=> Glycine + L-phenylalanine in the cytosol. Hydrolysis of Glycylphenylalanine (EC 3.4.11.2), encoded by ERR1204049.contigs.RAST.CDS.1617 or ERR1204049.contigs.RAST.CDS.2626.
- Glycylproline + Water <=> Glycine + L-proline in the cytosol. Hydrolysis of Prolylglycine (EC 3.4.13.18), encoded by ERR1204049.contigs.RAST.CDS.1617 or ERR1204049.contigs.RAST.CDS.2626.
- Glycyl-L-tyrosine + Water <=> Glycine + L-tyrosine in the cytosol. Hydrolysis of Glycyl-L-tyrosine (EC 3.4.11.23), encoded by ERR1204049.contigs.RAST.CDS.1617 or ERR1204049.contigs.RAST.CDS.2626.
- Gly-Cys + Water => L-cysteine + Glycine in the cytosol. Gly-Cys aminopeptidase, encoded by ERR1204049.contigs.RAST.CDS.1617 or ERR1204049.contigs.RAST.CDS.2626.